Glutathione metabolism in Treponema denticola ATCC 33521
Subsystem of AGORA2 Treponema denticola ATCC 33521, a genome-scale metabolic model of Treponema denticola ATCC 33521, version 2.01. It holds 4 reactions and 3 genes.

1. Alanyl Aminopeptidase (Cys-Gly) (AMPTASECG), EC 3.4.11.1, 3.4.11.2, 3.4.11.23, 3.4.13.-, 3.4.13.18
   L-cysteinylglycine + H2O -> L-cysteine + Glycine  (cytosol)
   Genes: HMPREF9735_RS06625 or HMPREF9735_RS00590 or HMPREF9735_RS04610

2. Gamma-Glutamylcysteine Synthetase (GLUCYS), EC 6.3.2.2
   ATP + L-cysteine + L-glutamate -> ADP + gamma-L-Glutamyl-L-cysteine + H+ + phosphate  (cytosol)

3. Glutathione Synthetase (GTHS), EC 6.3.2.3
   ATP + gamma-L-Glutamyl-L-cysteine + Glycine -> ADP + Reduced glutathione + H+ + phosphate  (cytosol)

4. Gamma-glutamyltransferase (GGTA), EC 2.3.2.2
   L-cysteinylglycine + L-glutamate -> Reduced glutathione + H2O  (cytosol)

Genes: HMPREF9735_RS06625, HMPREF9735_RS00590, HMPREF9735_RS04610